Reactions with no subsystem in an organism or community that the file does not name (part 1 of 2)
Subsystem of FNEB7-bin-2 (celawson87/reverseEcology), a genome-scale metabolic model of an organism or community that the file does not name. It holds 225 reactions and 102 genes.

reaction | equation | compartment | EC | gene rule | PMID
palmitoyl-lipoteichoic acid synthesis (n=24), linked, glucose substituted | 24 UDP-glucose + Palmitoyllipoteichoic acid (n=24), linked, unsubstituted ⇌ 24 UDP + Palmitoyllipoteichoic acid (n=24), linked, glucose substituted | cytosol | 2.4.1.52 | FNEB7-bin-2_CDS_2065 | -
FACOAL160(ISO) | ATP + CoA + fa6 → PPi + AMP + fa6coa | cytosol | 6.2.1.3 | FNEB7-bin-2_CDS_2067 | -
isohexadecanoyl-1-acylglycerol-3-phosphate O-acyltransferase | fa6coa + 1-isohexadecanoyl-sn-glycerol 3-phosphate → CoA + H+ + 1,2-diisohexadecanoyl-sn-glycerol 3-phosphate | cytosol | 2.3.1.51 | FNEB7-bin-2_CDS_2070 or FNEB7-bin-2_CDS_1459 or FNEB7-bin-2_CDS_2430 | -
isohexadecanoyl-phosphatidate cytidylyltransferase | CTP + 1,2-diisohexadecanoyl-sn-glycerol 3-phosphate ⇌ PPi + H+ + CDP-1,2-diisohexadecanoylglycerol | cytosol | 2.7.7.41 | FNEB7-bin-2_CDS_1746 | -
isohexadecanoyl-CDPdiacylglycerol:sn-glycerol-3-phosphate 3-phosphatidyltransferase | Glycerol-3-phosphate + CDP-1,2-diisohexadecanoylglycerol ⇌ CMP + Diisohexadecanoylphosphatidylglycerophosphate | cytosol | 2.7.8.5 | FNEB7-bin-2_CDS_1894 or FNEB7-bin-2_CDS_2039 | -
14-methyl-pentadecanoyl-ACP:[acyl-carrier-protein] transferase | CoA + H+ + 14-methyl-pentadecanoyl-ACP ⇌ fa6coa + ACP | cytosol | 2.3.1.0 | FNEB7-bin-2_CDS_1895 | -
Acyl carrier protein acetyltransferase | CoA + Myristoyl-ACP ⇌ Myristoyl-CoA + ACP | cytosol | - | FNEB7-bin-2_CDS_1895 | -
myristoyl-1-acylglycerol-3-phosphate O-acyltransferase | H+ + Myristoyl-CoA + 1-tetradecanoyl-sn-glycerol 3-phosphate → CoA + 1,2-ditetradecanoyl-sn-glycerol 3-phosphate | cytosol | 2.3.1.51 | FNEB7-bin-2_CDS_2070 or FNEB7-bin-2_CDS_1459 or FNEB7-bin-2_CDS_2430 | -
CDP-diacylglycerol synthetase (n-C14:0) | CTP + 1,2-ditetradecanoyl-sn-glycerol 3-phosphate ⇌ PPi + H+ + CDP-1,2-ditetradecanoylglycerol | cytosol | 2.7.7.41 | FNEB7-bin-2_CDS_1746 | -
Phosphatidylglycerol synthase (n-C14:0) | Glycerol-3-phosphate + CDP-1,2-ditetradecanoylglycerol ⇌ CMP + Phosphatidylglycerophosphate ditetradecanoyl | cytosol | 2.7.8.5 | FNEB7-bin-2_CDS_1894 or FNEB7-bin-2_CDS_2039 | -
stearyl-ACP:[acyl-carrier-protein] transferase | CoA + Octodecanoyl-ACP ⇌ strcoa + ACP | cytosol | 2.3.1.3 | FNEB7-bin-2_CDS_1895 | -
stearoyl-1-acylglycerol-3-phosphate O-acyltransferase | H+ + strcoa + 1-octadecanoyl-sn-glycerol 3-phosphate → CoA + 1,2-dioctadecanoyl-sn-glycerol 3-phosphate | cytosol | 2.3.1.51 | FNEB7-bin-2_CDS_2430 or FNEB7-bin-2_CDS_2070 or FNEB7-bin-2_CDS_1459 | -
CDP-diacylglycerol synthetase (n-C18:0) | CTP + 1,2-dioctadecanoyl-sn-glycerol 3-phosphate ⇌ PPi + H+ + CDP-1,2-dioctadecanoylglycerol | cytosol | 2.7.7.41 | FNEB7-bin-2_CDS_1746 | -
Phosphatidylglycerol synthase (n-C18:0) | Glycerol-3-phosphate + CDP-1,2-dioctadecanoylglycerol ⇌ CMP + Phosphatidylglycerophosphate dioctadecanoyl | cytosol | 2.7.8.5 | FNEB7-bin-2_CDS_1894 or FNEB7-bin-2_CDS_2039 | -
13-methyl-tetra-decanoyl-ACP:[acyl-carrier-protein] transferase | CoA + H+ + 13-methyl-tetra-decanoyl-ACP ⇌ fa3coa + ACP | cytosol | 2.3.1.0 | FNEB7-bin-2_CDS_1895 | -
isopentadecanoyl-1-acylglycerol-3-phosphate O-acyltransferase | fa3coa + 1-isopentadecanoyl-sn-glycerol 3-phosphate → CoA + H+ + 1,2-diisopentadecanoyl-sn-glycerol 3-phosphate | cytosol | 2.3.1.51 | FNEB7-bin-2_CDS_2430 or FNEB7-bin-2_CDS_1459 or FNEB7-bin-2_CDS_2070 | -
isopentadecanoyl-phosphatidate cytidylyltransferase | CTP + 1,2-diisopentadecanoyl-sn-glycerol 3-phosphate ⇌ PPi + H+ + CDP-1,2-diisopentadecanoylglycerol | cytosol | 2.7.7.41 | FNEB7-bin-2_CDS_1746 | -
isopentadecanoyl-CDPdiacylglycerol:sn-glycerol-3-phosphate 3-phosphatidyltransferase | Glycerol-3-phosphate + CDP-1,2-diisopentadecanoylglycerol ⇌ CMP + Diisopentadecanoylphosphatidylglycerophosphate | cytosol | 2.7.8.5 | FNEB7-bin-2_CDS_1894 or FNEB7-bin-2_CDS_2039 | -
2-methylbutanoyl-CoA:[acyl-carrier-protein] transferase | 2-Methylbutyryl-CoA + ACP ⇌ CoA + 2-methylbutyryl-ACP | cytosol | 2.3.1.0 | FNEB7-bin-2_CDS_1895 | -
4-methyl-3-oxo-hexanoyl-ACP:malonyl-[acyl-carrier-protein] C-acyltransferase (decarboxylating) | H+ + Malonyl-acyl-carrierprotein- + 2-methylbutyryl-ACP → CO2 + ACP + 4-methyl-3-oxo-hexanoyl-ACP | cytosol | 2.3.1.0 | FNEB7-bin-2_CDS_1491 | -
2-methylpropionyl-CoA:[acyl-carrier-protein] transferase | Isobutyryl-CoA + ACP ⇌ CoA + isobutyryl-ACP | cytosol | 2.3.1.0 | FNEB7-bin-2_CDS_1895 | -
2-methylpropionyl-ACP:malonyl-[acyl-carrier-protein] C-acyltransferase (decarboxylating) | H+ + Malonyl-acyl-carrierprotein- + isobutyryl-ACP → CO2 + ACP + 4-methyl-3-oxo-pentanoyl-ACP | cytosol | 2.3.1.0 | FNEB7-bin-2_CDS_1491 | -
14-methyl-hexa-decanoyl-ACP:[acyl-carrier-protein] transferase | CoA + H+ + 14-methyl-hexa-decanoyl-ACP ⇌ fa12coa + ACP | cytosol | 2.3.1.0 | FNEB7-bin-2_CDS_1895 | -
anteisoheptadecanoyl-1-acylglycerol-3-phosphate O-acyltransferase | fa12coa + 1-anteisoheptadecanoyl-sn-glycerol 3-phosphate → CoA + H+ + 1,2-dianteisoheptadecanoyl-sn-glycerol 3-phosphate | cytosol | 2.3.1.51 | FNEB7-bin-2_CDS_1459 or FNEB7-bin-2_CDS_2070 or FNEB7-bin-2_CDS_2430 | -
anteisoheptadecanoyl-phosphatidate cytidylyltransferase | CTP + 1,2-dianteisoheptadecanoyl-sn-glycerol 3-phosphate ⇌ PPi + H+ + CDP-1,2-dianteisoheptadecanoylglycerol | cytosol | 2.7.7.41 | FNEB7-bin-2_CDS_1746 | -
anteisoheptadecanoyl-CDPdiacylglycerol:sn-glycerol-3-phosphate 3-phosphatidyltransferase | Glycerol-3-phosphate + CDP-1,2-dianteisoheptadecanoylglycerol ⇌ CMP + Dianteisoheptadecanoylphosphatidylglycerophosphate | cytosol | 2.7.8.5 | FNEB7-bin-2_CDS_2039 or FNEB7-bin-2_CDS_1894 | -
12-methyl-tetra-decanoyl-ACP:[acyl-carrier-protein] transferase | CoA + H+ + 12-methyl-tetra-decanoyl-ACP ⇌ fa4coa + ACP | cytosol | 2.3.1.0 | FNEB7-bin-2_CDS_1895 | -
anteisopentadecanoyl-1-acylglycerol-3-phosphate O-acyltransferase | fa4coa + 1-anteisopentadecanoyl-sn-glycerol 3-phosphate → CoA + H+ + 1,2-dianteisopentadecanoyl-sn-glycerol 3-phosphate | cytosol | 2.3.1.51 | FNEB7-bin-2_CDS_1459 or FNEB7-bin-2_CDS_2070 or FNEB7-bin-2_CDS_2430 | -
anteisopentadecanoyl-phosphatidate cytidylyltransferase | CTP + 1,2-dianteisopentadecanoyl-sn-glycerol 3-phosphate ⇌ PPi + H+ + CDP-1,2-dianteisopentadecanoylglycerol | cytosol | 2.7.7.41 | FNEB7-bin-2_CDS_1746 | -
anteisopentadecanoyl-CDPdiacylglycerol:sn-glycerol-3-phosphate 3-phosphatidyltransferase | Glycerol-3-phosphate + CDP-1,2-dianteisopentadecanoylglycerol ⇌ CMP + Dianteisopentadecanoylphosphatidylglycerophosphate | cytosol | 2.7.8.5 | FNEB7-bin-2_CDS_1894 or FNEB7-bin-2_CDS_2039 | -
12-methyl-tridecanoyl-ACP:[acyl-carrier-protein] transferase | CoA + H+ + 12-methyl-tridecanoyl-ACP ⇌ fa1coa + ACP | cytosol | 2.3.1.0 | FNEB7-bin-2_CDS_1895 | -
isotetradecanoyl-1-acylglycerol-3-phosphate O-acyltransferase | fa1coa + 1-isotetradecanoyl-sn-glycerol 3-phosphate → CoA + H+ + 1,2-diisotetradecanoyl-sn-glycerol 3-phosphate | cytosol | 2.3.1.51 | FNEB7-bin-2_CDS_2430 or FNEB7-bin-2_CDS_1459 or FNEB7-bin-2_CDS_2070 | -
isotetradecanoyl-phosphatidate cytidylyltransferase | CTP + 1,2-diisotetradecanoyl-sn-glycerol 3-phosphate ⇌ PPi + H+ + CDP-1,2-diisotetradecanoylglycerol | cytosol | 2.7.7.41 | FNEB7-bin-2_CDS_1746 | -
isotetradecanoyl-CDPdiacylglycerol:sn-glycerol-3-phosphate 3-phosphatidyltransferase | Glycerol-3-phosphate + CDP-1,2-diisotetradecanoylglycerol ⇌ CMP + Diisotetradecanoylphosphatidylglycerophosphate | cytosol | 2.7.8.5 | FNEB7-bin-2_CDS_2039 or FNEB7-bin-2_CDS_1894 | -
15-methyl-hexa-decanoyl-ACP:[acyl-carrier-protein] transferase | CoA + H+ + 15-methyl-hexa-decanoyl-ACP ⇌ fa11coa + ACP | cytosol | 2.3.1.0 | FNEB7-bin-2_CDS_1895 | -
isoheptadecanoyl-1-acylglycerol-3-phosphate O-acyltransferase | fa11coa + 1-isoheptadecanoyl-sn-glycerol 3-phosphate → CoA + H+ + 1,2-diisoheptadecanoyl-sn-glycerol 3-phosphate | cytosol | 2.3.1.51 | FNEB7-bin-2_CDS_2430 or FNEB7-bin-2_CDS_1459 or FNEB7-bin-2_CDS_2070 | -
isoheptadecanoyl-phosphatidate cytidylyltransferase | CTP + 1,2-diisoheptadecanoyl-sn-glycerol 3-phosphate ⇌ PPi + H+ + CDP-1,2-diisoheptadecanoylglycerol | cytosol | 2.7.7.41 | FNEB7-bin-2_CDS_1746 | -
isoheptadecanoyl-CDPdiacylglycerol:sn-glycerol-3-phosphate 3-phosphatidyltransferase | Glycerol-3-phosphate + CDP-1,2-diisoheptadecanoylglycerol ⇌ CMP + Diisoheptadecanoylphosphatidylglycerophosphate | cytosol | 2.7.8.5 | FNEB7-bin-2_CDS_1894 or FNEB7-bin-2_CDS_2039 | -
3-methylbutanoyl-CoA:[acyl-carrier-protein] transferase | Isovaleryl-CoA + ACP ⇌ CoA + isovaleryl-ACP | cytosol | 2.3.1.0 | FNEB7-bin-2_CDS_1895 | -
3-methylbutanoyl-ACP:malonyl-[acyl-carrier-protein] C-acyltransferase (decarboxylating) | H+ + Malonyl-acyl-carrierprotein- + isovaleryl-ACP → CO2 + ACP + 5-methyl-3-oxo-hexanoyl-ACP | cytosol | 2.3.1.0 | FNEB7-bin-2_CDS_1491 | -
5-methyl-3-oxo-hexanoyl-ACP:NADP+ oxidoreductase | NADPH + H+ + 5-methyl-3-oxo-hexanoyl-ACP ⇌ NADP + 5-methyl-3-hydroxy-hexanoyl-ACP | cytosol | 1.1.1.0 | FNEB7-bin-2_CDS_2034 or FNEB7-bin-2_CDS_2277 or FNEB7-bin-2_CDS_108 or FNEB7-bin-2_CDS_2174 or FNEB7-bin-2_CDS_1313 or FNEB7-bin-2_CDS_2269 | -
4-methyl-3-oxo-pentanoyl-ACP:NADP+ oxidoreductase | NADPH + H+ + 4-methyl-3-oxo-pentanoyl-ACP ⇌ NADP + 4-methyl-3-hydroxy-pentanoyl-ACP | cytosol | 1.1.1.0 | FNEB7-bin-2_CDS_2174 or FNEB7-bin-2_CDS_1313 or FNEB7-bin-2_CDS_2269 or FNEB7-bin-2_CDS_2277 or FNEB7-bin-2_CDS_2034 or FNEB7-bin-2_CDS_108 | -
4-methyl-3-oxo-hexanoyl-ACP:NADP+ oxidoreductase | NADPH + H+ + 4-methyl-3-oxo-hexanoyl-ACP ⇌ NADP + 4-methyl-3-hydroxy-hexanoyl-ACP | cytosol | 1.1.1.0 | FNEB7-bin-2_CDS_108 or FNEB7-bin-2_CDS_2277 or FNEB7-bin-2_CDS_2034 or FNEB7-bin-2_CDS_2269 or FNEB7-bin-2_CDS_1313 or FNEB7-bin-2_CDS_2174 | -
7-methyl-trans-oct-2-enoyl-ACP:NAD+ oxidoreductase (A-specific) | NADH + H+ + 7-methyl-trans-oct-2-enoyl-ACP → NAD + 7-methyl-octanoyl-ACP | cytosol | 1.3.1.0 | FNEB7-bin-2_CDS_2033 | -
7-methyl-octanoyl-ACP:malonyl-[acyl-carrier-protein] C-acyltransferase (decarboxylating) | H+ + Malonyl-acyl-carrierprotein- + 7-methyl-octanoyl-ACP → CO2 + ACP + 9-methyl-3-oxo-decanoyl-ACP | cytosol | 2.3.1.0 | FNEB7-bin-2_CDS_1491 | -
9-methyl-3-oxo-decanoyl-ACP:NADP+ oxidoreductase | NADPH + H+ + 9-methyl-3-oxo-decanoyl-ACP ⇌ NADP + 9-methyl-3-hydroxy-decanoyl-ACP | cytosol | 1.1.1.0 | FNEB7-bin-2_CDS_108 or FNEB7-bin-2_CDS_2034 or FNEB7-bin-2_CDS_2277 or FNEB7-bin-2_CDS_2269 or FNEB7-bin-2_CDS_1313 or FNEB7-bin-2_CDS_2174 | -
anteisoheptadecanoyl-lipoteichoic acid synthesis (n=24), linked, N-acetylglucosamine substituted | 24 UDP-N-acetylglucosamine + Anteisoheptadecanoyllipoteichoic acid (n=24), linked, unsubstituted ⇌ 24 UDP + Anteisoheptadecanoyllipoteichoic acid (n=24), linked, N-acetyl-D-glucosamine | cytosol | 2.7.8.- | FNEB7-bin-2_CDS_2121 or FNEB7-bin-2_CDS_2053 | -
citrate_hydroxymutase | Citrate ⇌ Isocitrate | cytosol | 4.2.1.3 | FNEB7-bin-2_CDS_2142 or FNEB7-bin-2_CDS_2143 | -
aminopeptidase | H2O + gly-asp-L ⇌ Glycine + L-Aspartate | cytosol | 3.4.13.18 | FNEB7-bin-2_CDS_2421 or FNEB7-bin-2_CDS_1414 | -
Gly-Phe aminopeptidase | H2O + Gly-Phe ⇌ Glycine + L-Phenylalanine | cytosol | 3.4.11.2 | FNEB7-bin-2_CDS_2421 or FNEB7-bin-2_CDS_1414 | -
aminopeptidase | H2O + L-alanylglycine ⇌ Glycine + L-Alanine | cytosol | 3.4.13.18 | FNEB7-bin-2_CDS_2421 or FNEB7-bin-2_CDS_1414 | -
Gly-Try aminopeptidase | H2O + Gly-Tyr ⇌ Glycine + L-Tyrosine | cytosol | 3.4.11.2 | FNEB7-bin-2_CDS_1414 or FNEB7-bin-2_CDS_2421 | -
aminopeptidase | H2O + Gly-Gln ⇌ Glycine + L-Glutamine | cytosol | 3.4.13.18 | FNEB7-bin-2_CDS_1414 or FNEB7-bin-2_CDS_2421 | -
Gly-Cys aminopeptidase | H2O + Gly-Cys ⇌ Glycine + L-Cysteine | cytosol | 3.4.11.2 | FNEB7-bin-2_CDS_2421 or FNEB7-bin-2_CDS_1414 | -
methionyl_aminopeptidase | H2O + gly-glu-L ⇌ L-Glutamate + Glycine | cytosol | - | FNEB7-bin-2_CDS_1414 or FNEB7-bin-2_CDS_2421 | -
methionyl_aminopeptidase | H2O + ala-L-glu-L ⇌ L-Glutamate + L-Alanine | cytosol | - | FNEB7-bin-2_CDS_1414 or FNEB7-bin-2_CDS_2421 | -
4-Hydroxy-L-glutamate:2-oxoglutarate aminotransferase | 2-Oxoglutarate + 4-Hydroxy-L-glutamate ⇌ L-Glutamate + 4-Hydroxy-2-oxoglutarate | cytosol | 2.6.1.23 | FNEB7-bin-2_CDS_1220 or FNEB7-bin-2_CDS_2549 | -
ATP:L-glutamate 1-phosphotransferase | ATP + L-Glutamate + H+ ⇌ ADP + L-Glutamyl 1-phosphate | cytosol | 2.7.2.13 | FNEB7-bin-2_CDS_2534 | -
methionyl_aminopeptidase | H2O + ala-L-Thr-L ⇌ L-Alanine + L-Threonine | cytosol | - | FNEB7-bin-2_CDS_1414 or FNEB7-bin-2_CDS_2421 | -
aminopeptidase | H2O + Ala-Gln ⇌ L-Alanine + L-Glutamine | cytosol | 3.4.13.18 | FNEB7-bin-2_CDS_2421 or FNEB7-bin-2_CDS_1414 | -
aminopeptidase | H2O + ala-L-asp-L ⇌ L-Alanine + L-Aspartate | cytosol | 3.4.13.18 | FNEB7-bin-2_CDS_2421 or FNEB7-bin-2_CDS_1414 | -
aminopeptidase | H2O + Ala-His ⇌ L-Alanine + L-Histidine | cytosol | 3.4.13.18 | FNEB7-bin-2_CDS_1414 or FNEB7-bin-2_CDS_2421 | -
methionyl_aminopeptidase | H2O + H+ + met-L-ala-L ⇌ L-Alanine + L-Methionine | cytosol | - | FNEB7-bin-2_CDS_1414 or FNEB7-bin-2_CDS_2421 | -
aminopeptidase | H2O + Gly-Met ⇌ Glycine + L-Methionine | cytosol | 3.4.13.18 | FNEB7-bin-2_CDS_2421 or FNEB7-bin-2_CDS_1414 | -
Gly-Leu aminopeptidase | H2O + Gly-Leu ⇌ Glycine + L-Leucine | cytosol | 3.4.11.2 | FNEB7-bin-2_CDS_2421 or FNEB7-bin-2_CDS_1414 | -
methionyl_aminopeptidase | H2O + gly-asn-L ⇌ Glycine + L-Asparagine | cytosol | - | FNEB7-bin-2_CDS_2421 or FNEB7-bin-2_CDS_1414 | -
L-Histidinol:NAD+ oxidoreductase | H2O + 2 NAD + L-Histidinol ⇌ 2 NADH + 3 H+ + L-Histidine | cytosol | 1.1.1.23 | FNEB7-bin-2_CDS_2214 or FNEB7-bin-2_CDS_1624 | -
thiazole phosphate synthesis | ATP + L-Tyrosine + L-Cysteine + 1-deoxy-D-xylulose5-phosphate → H2O + CO2 + PPi + AMP + L-Alanine + 2 H+ + 4-Methyl-5--2-phosphoethyl-thiazole + 4-Hydroxy-benzylalcohol | cytosol | - | FNEB7-bin-2_CDS_1665 and FNEB7-bin-2_CDS_1896 | -
ATP:guanidinoethyyl-methyl-phosphate phosphotransferase | ATP + Guanidinoethyl methyl phosphate ⇌ ADP + H+ + N'-Phosphoguanidinoethyl methyl phosphate | cytosol | 2.7.3.7 | FNEB7-bin-2_CDS_2359 | -
O-Succinylbenzoyl-CoA 1,4-dihydroxy-2-naphthoate-lyase | Succinylbenzoyl-CoA → CoA + 1-4-Dihydroxy-2-naphthoate | cytosol | 4.1.3.36 | FNEB7-bin-2_CDS_1707 | -
ATP:D-ribose-5-phosphate 1-phosphotransferase | ATP + H+ + ribose-5-phosphate ⇌ ADP + Ribose 1,5-bisphosphate | cytosol | 2.7.1.18 | FNEB7-bin-2_CDS_1868 | -
isopentadecanoyl-lipoteichoic acid synthesis (n=24), linked, glucose substituted | 24 UDP-glucose + Isopentadecanoyllipoteichoic acid (n=24), linked, unsubstituted ⇌ 24 UDP + Isopentadecanoyllipoteichoic acid (n=24), linked, glucose substituted | cytosol | 2.4.1.52 | FNEB7-bin-2_CDS_2065 | -
succinate dehyrdogenase | FADH2 + Ubiquinone-8 → FAD + H+ + Ubiquinol-8 | cytosol | - | FNEB7-bin-2_CDS_1727 and (FNEB7-bin-2_CDS_1728 or FNEB7-bin-2_CDS_1729) | -
1-tetradecanoyl-sn-glycerol 3-phosphate O-acyltransferase (n-C14:0) | H+ + Myristoyl-ACP + 1-tetradecanoyl-sn-glycerol 3-phosphate → ACP + 1,2-ditetradecanoyl-sn-glycerol 3-phosphate | cytosol | 2.3.1.51 | FNEB7-bin-2_CDS_2070 or FNEB7-bin-2_CDS_1459 or FNEB7-bin-2_CDS_2430 | -
15-methyl-trans-hexa-dec-2-enoyl-ACP:NAD+ oxidoreductase (A-specific) | NADH + H+ + 15-methyl-trans-hexa-dec-2-enoyl-ACP → NAD + 15-methyl-hexa-decanoyl-ACP | cytosol | 1.3.1.0 | FNEB7-bin-2_CDS_2033 | -
ATP:nucleoside-phosphate phosphotransferase | ATP + Nucleoside phosphate ⇌ ADP + NDP | cytosol | 2.7.4.4 | FNEB7-bin-2_CDS_1851 | -
S Adenosyl L methionine tRNA uridine 3 3 amino 3 carboxypropyltransferase | S-Adenosyl-L-methionine + tRNA uridine ⇌ 2 H+ + 5-Methylthioadenosine + tRNA 3-(3-amino-3-carboxypropyl)-uridine | cytosol | 2.5.1.25 | FNEB7-bin-2_CDS_2236 | -
2-Methyl-3-oxopropanoate:NAD+ oxidoreductase (CoA-propanoylating) | NAD + CoA + 3-Oxo-2-methylpropanoate ⇌ NADH + CO2 + Propionyl-CoA | cytosol | 1.2.1.27 | FNEB7-bin-2_CDS_1692 | -
Methyltransferase | S-Adenosyl-L-methionine + Tetrahydropteroyltri-L-glutamate → S-Adenosyl-homocysteine + H+ + 5-Methyltetrahydropteroyltri-L-glutamate | cytosol | 2.1.1.- | FNEB7-bin-2_CDS_1353 | -
S Adenosyl L methionine unsaturated phospholipid methyltransferase methenylating | S-Adenosyl-L-methionine + Phospholipid olefinic fatty acid ⇌ S-Adenosyl-homocysteine + H+ + Phospholipid methylene fatty acid | cytosol | 2.1.1.16 | FNEB7-bin-2_CDS_1701 | -
2,6-dioxo-6-phenylhexanoate:NADP+ delta2-oxidoreductase | NADP + 2,6-Dioxo-6-phenylhexanoate ⇌ NADPH + H+ + 2,6-Dioxo-6-phenylhexa-3-enoate | cytosol | 1.3.1.40 | FNEB7-bin-2_CDS_1977 | -
6-methyl-trans-oct-2-enoyl-ACP:NAD+ oxidoreductase (A-specific) | NADH + H+ + 6-methyl-trans-oct-2-enoyl-ACP → NAD + 6-methyl-octanoyl-ACP | cytosol | 1.3.1.0 | FNEB7-bin-2_CDS_2033 | -
6-methyl-octanoyl-ACP:malonyl-[acyl-carrier-protein] C-acyltransferase (decarboxylating) | H+ + Malonyl-acyl-carrierprotein- + 6-methyl-octanoyl-ACP → CO2 + ACP + 8-methyl-3-oxo-decanoyl-ACP | cytosol | 2.3.1.0 | FNEB7-bin-2_CDS_1491 | -
8-methyl-3-oxo-decanoyl-ACP:NADP+ oxidoreductase | NADPH + H+ + 8-methyl-3-oxo-decanoyl-ACP ⇌ NADP + 8-methyl-3-hydroxy-decanoyl-ACP | cytosol | 1.1.1.0 | FNEB7-bin-2_CDS_2034 or FNEB7-bin-2_CDS_2277 or FNEB7-bin-2_CDS_108 or FNEB7-bin-2_CDS_2174 or FNEB7-bin-2_CDS_1313 or FNEB7-bin-2_CDS_2269 | -
Glycerophosphodiester phosphodiesterase (Glycerophosphoglycerol) | H2O + Glycerophosphoglycerol → H+ + Glycerol-3-phosphate + Glycerol | cytosol | 3.1.4.46 | FNEB7-bin-2_CDS_1754 | -
Phosphatidylglycerol synthase (n-C16:0) | Glycerol-3-phosphate + CDP-1,2-dihexadecanoylglycerol ⇌ CMP + Phosphatidylglycerophosphate dihexadecanoyl | cytosol | 2.7.8.5 | FNEB7-bin-2_CDS_1894 or FNEB7-bin-2_CDS_2039 | -
Phosphatidylglycerol synthase (n-C18:1) | Glycerol-3-phosphate + CDP-1,2-dioctadec-11-enoylglycerol ⇌ CMP + Phosphatidylglycerophosphate dioctadec-11-enoyl | cytosol | 2.7.8.5 | FNEB7-bin-2_CDS_2039 or FNEB7-bin-2_CDS_1894 | -
Phosphatidylglycerol synthase (n-C14:1) | Glycerol-3-phosphate + CDP-1,2-ditetradec-7-enoylglycerol ⇌ CMP + Phosphatidylglycerophosphate ditetradec-7-enoyl | cytosol | 2.7.8.5 | FNEB7-bin-2_CDS_2039 or FNEB7-bin-2_CDS_1894 | -
Phosphatidylglycerol synthase (n-C12:0) | Glycerol-3-phosphate + CDP-1,2-didodecanoylglycerol ⇌ CMP + Phosphatidylglycerophosphate didodecanoyl | cytosol | 2.7.8.5 | FNEB7-bin-2_CDS_1894 or FNEB7-bin-2_CDS_2039 | -
Phosphatidylglycerol synthase (n-C16:1) | Glycerol-3-phosphate + CDP-1,2-dihexadec-9-enoylglycerol ⇌ CMP + Phosphatidylglycerophosphate dihexadec-9-enoyl | cytosol | 2.7.8.5 | FNEB7-bin-2_CDS_1894 or FNEB7-bin-2_CDS_2039 | -
12-methyl-trans-tetra-dec-2-enoyl-ACP:NAD+ oxidoreductase (A-specific) | NADH + H+ + 12-methyl-trans-tetra-dec-2-enoyl-ACP → NAD + 12-methyl-tetra-decanoyl-ACP | cytosol | 1.3.1.0 | FNEB7-bin-2_CDS_2033 | -
12-methyl-tetra-decanoyl-ACP:malonyl-[acyl-carrier-protein] C-acyltransferase (decarboxylating) | H+ + Malonyl-acyl-carrierprotein- + 12-methyl-tetra-decanoyl-ACP → CO2 + ACP + 14-methyl-3-oxo-hexa-decanoyl-ACP | cytosol | 2.3.1.0 | FNEB7-bin-2_CDS_1491 | -
14-methyl-3-oxo-hexa-decanoyl-ACP:NADP+ oxidoreductase | NADPH + H+ + 14-methyl-3-oxo-hexa-decanoyl-ACP ⇌ NADP + 14-methyl-3-hydroxy-hexa-decanoyl-ACP | cytosol | 1.1.1.0 | FNEB7-bin-2_CDS_108 or FNEB7-bin-2_CDS_2277 or FNEB7-bin-2_CDS_2034 or FNEB7-bin-2_CDS_2174 or FNEB7-bin-2_CDS_2269 or FNEB7-bin-2_CDS_1313 | -
2C methyl D erythritol 2 4 cyclodiphosphate dehydratase | NADH + H+ + 2-C-methyl-D-erythritol2-4-cyclodiphosphate → H2O + NAD + 1-Hydroxy-2-methyl-2-butenyl 4-diphosphate | cytosol | - | FNEB7-bin-2_CDS_1560 | -
rxn02687 | NAD + (R)-Mandelate ⇌ NADH + H+ + Benzoylformate | cytosol | 1.1.1.379, 1.2.1.- | FNEB7-bin-2_CDS_2288 or FNEB7-bin-2_CDS_2289 | -
ATP sedoheptulose 1 phosphotransferase | ATP + Volemulose ⇌ ADP + Sedoheptulose 1-phosphate | cytosol | 2.7.1.3 | FNEB7-bin-2_CDS_1676 | -
reduced riboflavin NAD oxidoreductase | NADH + 2 H+ + Riboflavin ⇌ NAD + Reduced riboflavin | cytosol | 1.5.1.30, 1.5.1.41 | FNEB7-bin-2_CDS_2343 or FNEB7-bin-2_CDS_2344 | -
palmitoyl-lipoteichoic acid synthesis (n=24), linked, N-acetylglucosamine substituted | 24 UDP-N-acetylglucosamine + Palmitoyllipoteichoic acid (n=24), linked, unsubstituted ⇌ 24 UDP + Palmitoyllipoteichoic acid (n=24), linked, N-acetyl-D-glucosamine | cytosol | 2.7.8.- | FNEB7-bin-2_CDS_2053 or FNEB7-bin-2_CDS_2121 | -
methionyl_aminopeptidase | H2O + gly-pro-L → Glycine + L-Proline | cytosol | - | FNEB7-bin-2_CDS_1414 or FNEB7-bin-2_CDS_2421 | -
FACOAL150(anteiso) | ATP + CoA + fa4 → PPi + AMP + fa4coa | cytosol | 6.2.1.3 | FNEB7-bin-2_CDS_2067 | -
1-tetradecanoyl-sn-glycerol 3-phosphate O-acyltransferase (n-C12:0) | H+ + Dodecanoyl-ACP + 1-dodecanoyl-sn-glycerol 3-phosphate → ACP + 1,2-didodecanoyl-sn-glycerol 3-phosphate | cytosol | 2.3.1.51 | FNEB7-bin-2_CDS_1459 or FNEB7-bin-2_CDS_2070 or FNEB7-bin-2_CDS_2430 | -
CDP-diacylglycerol synthetase (n-C12:0) | CTP + 1,2-didodecanoyl-sn-glycerol 3-phosphate ⇌ PPi + H+ + CDP-1,2-didodecanoylglycerol | cytosol | 2.7.7.41 | FNEB7-bin-2_CDS_1746 | -
lactate_oxidation | L-Lactate + Ubiquinone-8 → Pyruvate + Ubiquinol-8 | cytosol | 1.1.2.3 | FNEB7-bin-2_CDS_2270 or FNEB7-bin-2_CDS_2271 | -
2-Acetolactate pyruvate-lyase (carboxylating) | TPP + ALCTT ⇌ Pyruvate + 2-Hydroxyethyl-ThPP | cytosol | 2.2.1.6 | FNEB7-bin-2_CDS_1370 and FNEB7-bin-2_CDS_1371 | -
(S)-2-Aceto-2-hydroxybutanoate pyruvate-lyase (carboxylating) | 2-Oxobutyrate + 2-Hydroxyethyl-ThPP ⇌ TPP + 2-Aceto-2-hydroxybutanoate | cytosol | 2.2.1.6 | FNEB7-bin-2_CDS_1371 and FNEB7-bin-2_CDS_1370 | -
anteisopentadecanoyl-lipoteichoic acid synthesis (n=24), linked, N-acetylglucosamine substituted | 24 UDP-N-acetylglucosamine + Anteisopentadecanoyllipoteichoic acid (n=24), linked, unsubstituted ⇌ 24 UDP + Anteisopentadecanoyllipoteichoic acid (n=24), linked, N-acetyl-D-glucosamine | cytosol | 2.7.8.- | FNEB7-bin-2_CDS_2121 or FNEB7-bin-2_CDS_2053 | -
Biuret amidohydrolase | H2O + H+ + Biuret ⇌ CO2 + NH3 + Urea | cytosol | 3.5.1.84 | FNEB7-bin-2_CDS_1856 | -
8-methyl-trans-dec-2-enoyl-ACP:NAD+ oxidoreductase (A-specific) | NADH + H+ + 8-methyl-trans-dec-2-enoyl-ACP → NAD + 8-methyl-decanoyl-ACP | cytosol | 1.3.1.0 | FNEB7-bin-2_CDS_2033 | -
8-methyl-decanoyl-ACP:malonyl-[acyl-carrier-protein] C-acyltransferase (decarboxylating) | H+ + Malonyl-acyl-carrierprotein- + 8-methyl-decanoyl-ACP → CO2 + ACP + 10-methyl-3-oxo-dodecanoyl-ACP | cytosol | 2.3.1.0 | FNEB7-bin-2_CDS_1491 | -
10-methyl-3-oxo-dodecanoyl-ACP:NADP+ oxidoreductase | NADPH + H+ + 10-methyl-3-oxo-dodecanoyl-ACP ⇌ NADP + 10-methyl-3-hydroxy-dodecanoyl-ACP | cytosol | 1.1.1.0 | FNEB7-bin-2_CDS_2269 or FNEB7-bin-2_CDS_1313 or FNEB7-bin-2_CDS_2174 or FNEB7-bin-2_CDS_108 or FNEB7-bin-2_CDS_2034 or FNEB7-bin-2_CDS_2277 | -
NCAIR synthetase and NCAIR mutase | ATP + H2CO3 + AIR → ADP + Phosphate + H+ + 5'-Phosphoribosyl-4-carboxy-5-aminoimidazole | cytosol | - | FNEB7-bin-2_CDS_1423 and (FNEB7-bin-2_CDS_1425 or FNEB7-bin-2_CDS_1424) | -
14-methyl-trans-pentadec-2-enoyl-ACP:NAD+ oxidoreductase (A-specific) | NADH + H+ + 14-methyl-trans-pentadec-2-enoyl-ACP → NAD + 14-methyl-pentadecanoyl-ACP | cytosol | 1.3.1.0 | FNEB7-bin-2_CDS_2033 | -
N-Methyl-2-oxoglutaramate methylamidohydrolase | H2O + N-Methyl-2-oxoglutaramate ⇌ 2-Oxoglutarate + Methanamine | cytosol | 3.5.1.36 | FNEB7-bin-2_CDS_2268 | -
13-methyl-trans-tetra-dec-2-enoyl-ACP:NAD+ oxidoreductase (A-specific) | NADH + H+ + 13-methyl-trans-tetra-dec-2-enoyl-ACP → NAD + 13-methyl-tetra-decanoyl-ACP | cytosol | 1.3.1.0 | FNEB7-bin-2_CDS_2033 | -
13-methyl-tetra-decanoyl-ACP:malonyl-[acyl-carrier-protein] C-acyltransferase (decarboxylating) | H+ + Malonyl-acyl-carrierprotein- + 13-methyl-tetra-decanoyl-ACP → CO2 + ACP + 15-methyl-3-oxo-hexa-decanoyl-ACP | cytosol | 2.3.1.0 | FNEB7-bin-2_CDS_1491 | -
15-methyl-3-oxo-hexa-decanoyl-ACP:NADP+ oxidoreductase | NADPH + H+ + 15-methyl-3-oxo-hexa-decanoyl-ACP ⇌ NADP + 15-methyl-3-hydroxy-hexa-decanoyl-ACP | cytosol | 1.1.1.0 | FNEB7-bin-2_CDS_2269 or FNEB7-bin-2_CDS_1313 or FNEB7-bin-2_CDS_2174 or FNEB7-bin-2_CDS_108 or FNEB7-bin-2_CDS_2034 or FNEB7-bin-2_CDS_2277 | -